AGORA2 Acinetobacter calcoaceticus TG19593: Exchange/demand reaction
Organism: Acinetobacter calcoaceticus TG19593
157 reactions and 112 genes.

1. Demand for ATP, Cytosolic (DM_atp_c_)
   ATP + Water => ADP + proton + hydrogenphosphate  (cytosol)

2. DNA replication (dreplication)
   => DNA replication  (cytosol)
   Genes: unknown genes and (B791_RS0112595 or WP_017391817.1) and B791_RS0106420 and (B791_RS0106770 or B791_RS0115370) and B791_RS0109050 and B791_RS0102880 and B791_RS0116490 and B791_RS0107045 and B791_RS0107725 and (B791_RS0104290 or B791_RS0102365) and B791_RS0106040 and unknown gene and B791_RS0116480 and (WP_005042696.1 or B791_RS0116295) and B791_RS0108680 and unknown gene and B791_RS0107720 and B791_RS0116425 and (B791_RS0107735 or WP_017391214.1) and unknown gene and B791_RS0108185 and B791_RS0116420

3. Protein biosynthesis (pbiosynthesis)
   => Protein biosynthesis  (cytosol)
   Genes: B791_RS0107785 and B791_RS0107900 and B791_RS0100325 and B791_RS0100275 and B791_RS0116400 and B791_RS0114655 and B791_RS0108630 and B791_RS0110130 and B791_RS0100290 and B791_RS0100210 and B791_RS0118415 and B791_RS0100330 and B791_RS0114665 and B791_RS0100315 and B791_RS0110250 and B791_RS0100300 and B791_RS0109475 and B791_RS0100305 and B791_RS0108175 and B791_RS0110940 and B791_RS0107950 and B791_RS0107895 and B791_RS0116200 and B791_RS0105375 and B791_RS0116590 and B791_RS0109470 and B791_RS0105830 and B791_RS0100265 and B791_RS0118350 and B791_RS0105605 and B791_RS0100340 and B791_RS0100235 and B791_RS0100230 and B791_RS0100345 and (B791_RS0113405 or B791_RS0108940) and B791_RS0100250 and B791_RS0100225 and B791_RS0100320 and B791_RS0118095 and B791_RS0114160 and B791_RS0111635 and B791_RS0117480 and B791_RS0118105 and B791_RS0105825 and B791_RS0109090 and (B791_RS0106920 or WP_005037785.1) and B791_RS0103075 and B791_RS0110480 and B791_RS0110245 and B791_RS0107920 and B791_RS0100220 and B791_RS0118430 and B791_RS0100260 and B791_RS0118100 and B791_RS0100245 and B791_RS0100285 and B791_RS0107925 and B791_RS0118585 and B791_RS0108635 and B791_RS0100270 and B791_RS0107715 and B791_RS0100880 and B791_RS0105590 and B791_RS0100295 and unknown gene and B791_RS0114660 and B791_RS0100255 and B791_RS0109480 and B791_RS0113740 and B791_RS0100335 and B791_RS0118410 and B791_RS0100280 and B791_RS0107860 and B791_RS0108355 and unknown gene and B791_RS0100310 and B791_RS0116205

4. RNA transcription (rtranscription)
   => RNA transcription  (cytosol)
   Genes: (B791_RS0118500 or WP_017392564.1) and B791_RS0105600 and B791_RS0109465 and B791_RS0109460 and B791_RS0113660 and unknown gene and B791_RS0109215 and unknown genes and (B791_RS0112935 or rnc [WP_004643662.1]) and unknown gene and (B791_RS0107710 or rnpA [WP_004640245.1]) and B791_RS0100215

Boundary reactions, cytosol, leaves the system: 4-Hydroxy-benzyl alcohol; 5-deoxyribose; 5-Methylthio-D-ribose; S-Adenosyl-4-methylthio-2-oxobutanoate; Sodium; Biotin; 5-Deoxyadenosine; KDO(2)-lipid IV(A) with laurate; [ThiS protein].

Boundary reactions, extracellular space, both ways: 2-Hydroxyphenylacetate; 4-Aminobutanoate; (4-hydroxyphenyl)acetaldehyde; 4-hydroxyphenylacetate; 7-Aminoclonazepam; Malonate; L-cysteate(1-); Acetate; Acetoacetate; N-acetyl-D-glucosamine; Adenine; Adenosylcobalamin; 2-Oxoglutarate; D-alanine; L-alanine; L-alanyl-L-aspartate; L-alanyl-L-glutamine; L-alanyl-L-glutamate; L-alanylglycine; L-alanyl-L-histidine; L-alanyl-L-leucine; L-alanyl-L-threonine; Allantoin; 7-Amino Nitrozepam; Arbutin; L-arginine; L-aspartate; (R)-3-hydroxybutyrate; Butyrate; butanesulfonate; calcium(2+); Cob(I)alamin; Cob(II)alamin; Cadmium; L-cysteinylglycine; Chloramphenicol; Choline; Citrate; Chloride; Carbon dioxide; Co2+; cytosine; Cu2+; Clonazepam; Ethanolamine; ethanesulfonate; Fe2+; Fe3+; D-Fructose; Fumarate; D-Galactarate; D-Galactonate; galactitol; D-Glucosamine; D-glucose; D-glucarate(2-); L-glutamate; Glycine; Glycyl-L-asparagine; Glycyl-L-aspartate; glycine betaine; Gly-Cys; Glycyl-L-glutamine; Glycyl-L-glutamate; Glycylleucine; Glycyl-L-methionine; Glycylphenylalanine; Glycylproline; Glycyl-L-tyrosine; proton; Water; Hexadecanoate (n-C16:0); hexanesulfonate; Hg2+; L-histidine; Hypoxanthine; L-isoleucine; Isethionic acid; potassium; D-lactate; L-lactate; L-leucine; L-lysine; L-malate; Maltose; D-Mannose; methanol; D-Methionine; L-methionine; L-methionyl-L-alanine; L-methionine-R-sulfoxide; L-Methionine Sulfoxide; magnesium; Mn2+; D-Mannitol; 3-(n-Morpholino)Propanesulfonic Acid; Menaquinone 8; methanesulfonate; Sodium; Nicotinate; Nitrosochloramphenicol; Ammonium; NMN; Nitrite; Nitrate; Nitrazepam, Benzalin, Neozepam; O2; octadecanoate (n-C18:0); Ornithine; oxalate(2-); phenylacetate; Lead; L-phenylalanine; Protoheme; keto-phenylpyruvate; hydrogenphosphate; Pimelate; (R)-Pantothenate; Diphosphate; L-proline; Putrescine; Salicin; D-glucitol; D-serine; L-serine; sulfate; Spermidine; Succinate; Sucrose; sulfoacetate; Taurine; Thiamin; Trehalose; L-tryptophan; thiosulfate(2-); tetradecanoate (n-C14:0); L-tyrosine; uracil; L-valine; Xanthine; Zinc.

Boundary reactions, cytosol, both ways: Produced biomass; Sulfur; Thiocarboxy-[ThiS protein].

Genes: B791_RS0112595, WP_017391817.1, B791_RS0106420, B791_RS0106770, B791_RS0115370, B791_RS0109050, B791_RS0102880, B791_RS0116490, B791_RS0107045, B791_RS0107725, B791_RS0104290, B791_RS0102365, B791_RS0106040, B791_RS0116480, WP_005042696.1, B791_RS0116295, B791_RS0108680, B791_RS0107720, B791_RS0116425, B791_RS0107735, WP_017391214.1, B791_RS0108185, B791_RS0116420, B791_RS0107785, B791_RS0107900, B791_RS0100325, B791_RS0100275, B791_RS0116400, B791_RS0114655, B791_RS0108630, B791_RS0110130, B791_RS0100290, B791_RS0100210, B791_RS0118415, B791_RS0100330, B791_RS0114665, B791_RS0100315, B791_RS0110250, B791_RS0100300, B791_RS0109475, B791_RS0100305, B791_RS0108175, B791_RS0110940, B791_RS0107950, B791_RS0107895, B791_RS0116200, B791_RS0105375, B791_RS0116590, B791_RS0109470, B791_RS0105830, B791_RS0100265, B791_RS0118350, B791_RS0105605, B791_RS0100340, B791_RS0100235, B791_RS0100230, B791_RS0100345, B791_RS0113405, B791_RS0108940, B791_RS0100250, B791_RS0100225, B791_RS0100320, B791_RS0118095, B791_RS0114160, B791_RS0111635, B791_RS0117480, B791_RS0118105, B791_RS0105825, B791_RS0109090, B791_RS0106920, WP_005037785.1, B791_RS0103075, B791_RS0110480, B791_RS0110245, B791_RS0107920, B791_RS0100220, B791_RS0118430, B791_RS0100260, B791_RS0118100, B791_RS0100245, B791_RS0100285, B791_RS0107925, B791_RS0118585, B791_RS0108635, B791_RS0100270, B791_RS0107715, B791_RS0100880, B791_RS0105590, B791_RS0100295, B791_RS0114660, B791_RS0100255, B791_RS0109480, B791_RS0113740, B791_RS0100335, B791_RS0118410, B791_RS0100280, B791_RS0107860, B791_RS0108355, B791_RS0100310, B791_RS0116205, B791_RS0118500, WP_017392564.1, B791_RS0105600, B791_RS0109465, B791_RS0109460, B791_RS0113660, B791_RS0109215, B791_RS0112935, rnc, B791_RS0107710, rnpA, B791_RS0100215